Roseibacterium-elongatum (paromita98/RECONSTRUCTION-OF-GENOME-SCALE-METABOLIC-MODEL): ceramide degradation by alpha-oxidation
Organism: Roseicyclus elongatus
57 reactions and 11 genes.

1. 2,5-dioxopentanoate:NADP+ 5-oxidoreductase (rxn00196_c0), EC 1.2.1.3, 1.1.1.70
   H2O + NADP + 2,5-Dioxopentanoate <=> 2 H+ + 2-Oxoglutarate + NADPH  (cytosol)
   Genes: NZ_CP004372_1_1262271_1260901 or NZ_CP004372_1_2198519_2197092 or NZ_CP004372_1_3537424_3536006 or NZ_CP004372_1_561584_560139 or NZ_CP004372_1_776110_774680

2. Formyl-CoA hydrolase (rxn00372_c0), EC 3.1.2.10
   H2O + Formyl-CoA => 2 H+ + CoA + Formate  (cytosol)

3. Acetaldehyde:NAD+ oxidoreductase (rxn00506_c0), EC 1.2.1.3, 1.1.1.70
   H2O + NAD + Acetaldehyde => 2 H+ + NADH + Acetate  (cytosol)
   Genes: NZ_CP004372_1_1262271_1260901 or NZ_CP004372_1_1632638_1631514 or NZ_CP004372_1_2198519_2197092 or NZ_CP004372_1_3537424_3536006 or NZ_CP004372_1_561584_560139 or NZ_CP004372_1_776110_774680

4. 3-aminopropanal:NAD+ oxidoreductase (rxn00653_c0), EC 1.2.1.3, 1.1.1.70
   2 H+ + NADH + beta-Alanine <=> H2O + NAD + 3-Aminopropanal  (cytosol)
   Genes: NZ_CP004372_1_1262271_1260901 or NZ_CP004372_1_1632638_1631514 or NZ_CP004372_1_2198519_2197092 or NZ_CP004372_1_3537424_3536006 or NZ_CP004372_1_561584_560139 or NZ_CP004372_1_776110_774680

5. Butanoate:CoA ligase (AMP-forming) (rxn00873_c0), EC 6.2.1.3
   ATP + CoA + Butyrate => PPi + H+ + AMP + Butyryl-CoA  (cytosol)
   Genes: NZ_CP004372_1_176448_174988

6. Palmitate:CoA ligase (AMP-forming) (rxn00947_c0), EC 6.2.1.3
   ATP + CoA + Palmitate => PPi + H+ + AMP + Palmitoyl-CoA  (cytosol)
   Genes: NZ_CP004372_1_176448_174988

7. D-Glyceraldehyde:NAD+ oxidoreductase (rxn01286_c0), EC 1.2.1.3, 1.1.1.70
   H2O + NAD + D-Glyceraldehyde => 2 H+ + NADH + Glycerate  (cytosol)
   Genes: NZ_CP004372_1_1262271_1260901 or NZ_CP004372_1_2198519_2197092 or NZ_CP004372_1_3537424_3536006 or NZ_CP004372_1_561584_560139 or NZ_CP004372_1_776110_774680

8. 4-Aminobutyraldehyde:NAD+ oxidoreductase (rxn01459_c0), EC 1.2.1.3, 1.1.1.70
   H2O + NADP + 4-Aminobutanal => 2 H+ + NADPH + GABA  (cytosol)
   Genes: NZ_CP004372_1_1262271_1260901 or NZ_CP004372_1_2198519_2197092 or NZ_CP004372_1_3537424_3536006 or NZ_CP004372_1_561584_560139 or NZ_CP004372_1_776110_774680

9. 4-aminobutanal:NAD+ 1-oxidoreductase (rxn01851_c0), EC 1.2.1.3, 1.1.1.70
   H2O + NAD + 4-Aminobutanal => 2 H+ + NADH + GABA  (cytosol)
   Genes: NZ_CP004372_1_1262271_1260901 or NZ_CP004372_1_2198519_2197092 or NZ_CP004372_1_3537424_3536006 or NZ_CP004372_1_561584_560139 or NZ_CP004372_1_776110_774680

10. Indole-3-acetaldehyde:NAD+ oxidoreductase (rxn01937_c0), EC 1.2.1.3, 1.1.1.70
   H2O + NAD + Indoleacetaldehyde <=> 2 H+ + NADH + Indoleacetate  (cytosol)
   Genes: NZ_CP004372_1_1262271_1260901 or NZ_CP004372_1_2198519_2197092 or NZ_CP004372_1_3537424_3536006 or NZ_CP004372_1_561584_560139 or NZ_CP004372_1_776110_774680

11. 2-Propyn-1-al:NAD+ oxidoreductase (rxn02106_c0), EC 1.2.1.3, 1.1.1.70
   H2O + NAD + 2-Propyn-1-al <=> 2 H+ + NADH + Propynoate  (cytosol)
   Genes: NZ_CP004372_1_1262271_1260901 or NZ_CP004372_1_2198519_2197092 or NZ_CP004372_1_3537424_3536006 or NZ_CP004372_1_561584_560139 or NZ_CP004372_1_776110_774680

12. D-Glucuronolactone:NAD+ oxidoreductase (rxn02122_c0), EC 1.2.1.3, 1.1.1.70
   2 H2O + NAD + Glucurone => 3 H+ + NADH + D-Glucarate  (cytosol)
   Genes: NZ_CP004372_1_1262271_1260901 or NZ_CP004372_1_2198519_2197092 or NZ_CP004372_1_3537424_3536006 or NZ_CP004372_1_561584_560139 or NZ_CP004372_1_776110_774680

13. 4-Trimethylammoniobutanal:NAD+ 1-oxidoreductase (rxn02350_c0), EC 1.2.1.47
   H2O + NAD + 4-Trimethylammoniobutanal <=> 2 H+ + NADH + gamma-butyrobetaine  (cytosol)
   Genes: NZ_CP004372_1_1262271_1260901 or NZ_CP004372_1_1632611_1631493 or NZ_CP004372_1_2198498_2197077 or NZ_CP004372_1_3537403_3535997 or NZ_CP004372_1_561584_560139 or NZ_CP004372_1_776110_774680

14. 3,4-Dihydroxyphenylacetaldehyde:NAD+ oxidoreductase (rxn02364_c0), EC 1.2.1.3, 1.1.1.70
   H2O + NAD + Protocatechuatealdehyde <=> 2 H+ + NADH + Homoprotocatechuate  (cytosol)
   Genes: NZ_CP004372_1_1262271_1260901 or NZ_CP004372_1_1632638_1631514 or NZ_CP004372_1_2198519_2197092 or NZ_CP004372_1_3537424_3536006 or NZ_CP004372_1_561590_560148 or NZ_CP004372_1_776110_774680

15. (S)-Methylmalonate semialdehyde:NAD+ oxidoreductase (rxn02729_c0), EC 1.2.1.3, 1.1.1.70
   H2O + NAD + 3-Oxo-2-methylpropanoate <=> 2 H+ + NADH + Methylmalonate  (cytosol)
   Genes: NZ_CP004372_1_1262271_1260901 or NZ_CP004372_1_2198519_2197092 or NZ_CP004372_1_3537424_3536006 or NZ_CP004372_1_561584_560139 or NZ_CP004372_1_776110_774680

16. Imidazole acetaldehyde:NAD+ oxidoreductase (rxn02853_c0), EC 1.2.1.3, 1.1.1.70
   H2O + NAD + Imidazole acetaldehyde <=> 2 H+ + NADH + 4-Imidazoleacetate  (cytosol)
   Genes: NZ_CP004372_1_1262271_1260901 or NZ_CP004372_1_2198519_2197092 or NZ_CP004372_1_3537424_3536006 or NZ_CP004372_1_561584_560139 or NZ_CP004372_1_776110_774680

17. 3alpha,7alpha-Dihydroxy-5beta-cholestan-26-al:NAD+ oxidoreductase (rxn03106_c0), EC 1.2.1.3, 1.1.1.70
   H2O + NAD + 3alpha,7alpha-Dihydroxy-5beta-cholestan-26-al <=> 2 H+ + NADH + 3alpha,7alpha-Dihydroxy-5beta-cholestanate  (cytosol)
   Genes: NZ_CP004372_1_1262271_1260901 or NZ_CP004372_1_2198519_2197092 or NZ_CP004372_1_3537424_3536006 or NZ_CP004372_1_561584_560139 or NZ_CP004372_1_776110_774680

18. 3,4-Dihydroxymandelaldehyde:NAD+ oxidoreductase (rxn03335_c0), EC 1.2.1.3, 1.1.1.70
   H2O + NAD + 3,4-Dihydroxymandelaldehyde <=> 2 H+ + NADH + Dihydroxymandelic acid  (cytosol)
   Genes: NZ_CP004372_1_1262271_1260901 or NZ_CP004372_1_1632638_1631514 or NZ_CP004372_1_2198519_2197092 or NZ_CP004372_1_3537424_3536006 or NZ_CP004372_1_561584_560139 or NZ_CP004372_1_776110_774680

19. 3-Methoxy-4-hydroxyphenylglycolaldehyde:NAD+ oxidoreductase (rxn03343_c0), EC 1.2.1.3, 1.1.1.70
   H2O + NAD + 3-Methoxy-4-hydroxyphenylglycolaldehyde <=> 2 H+ + NADH + Vanillylmandelic acid  (cytosol)
   Genes: NZ_CP004372_1_1262271_1260901 or NZ_CP004372_1_1632638_1631514 or NZ_CP004372_1_2198519_2197092 or NZ_CP004372_1_3537424_3536006 or NZ_CP004372_1_561584_560139 or NZ_CP004372_1_776110_774680

20. 5-Hydroxyindoleacetaldehyde:NAD+ oxidoreductase (rxn03354_c0), EC 1.2.1.3, 1.1.1.70
   H2O + NAD + 5-Hydroxyindoleacetaldehyde <=> 2 H+ + NADH + 5-Hydroxyindoleacetate  (cytosol)
   Genes: NZ_CP004372_1_1262271_1260901 or NZ_CP004372_1_2198519_2197092 or NZ_CP004372_1_3537424_3536006 or NZ_CP004372_1_561584_560139 or NZ_CP004372_1_776110_774680

21. N4-Acetylaminobutanal:NAD+ oxidoreductase (rxn03423_c0), EC 1.2.1.3, 1.1.1.70
   H2O + NAD + N4-Acetylaminobutanal <=> 2 H+ + NADH + 4-Acetamidobutanoate  (cytosol)
   Genes: NZ_CP004372_1_1262271_1260901 or NZ_CP004372_1_2198519_2197092 or NZ_CP004372_1_3537424_3536006 or NZ_CP004372_1_561584_560139 or NZ_CP004372_1_776110_774680

22. Chloroacetaldehyde:NAD+ oxidoreductase (rxn03598_c0), EC 1.2.1.3, 1.1.1.70
   H2O + NAD + 2-Chloroethanal <=> 2 H+ + NADH + Chloroacetic acid  (cytosol)
   Genes: NZ_CP004372_1_1262271_1260901 or NZ_CP004372_1_2198519_2197092 or NZ_CP004372_1_3537424_3536006 or NZ_CP004372_1_561584_560139 or NZ_CP004372_1_776110_774680

23. Aldehyde:NAD+ oxidoreductase (rxn04234_c0), EC 1.2.1.3, 1.1.1.70
   H2O + NAD + Perillaldehyde <=> 2 H+ + NADH + Perillic acid  (cytosol)
   Genes: NZ_CP004372_1_1262271_1260901 or NZ_CP004372_1_2198519_2197092 or NZ_CP004372_1_3537424_3536006 or NZ_CP004372_1_561584_560139 or NZ_CP004372_1_776110_774680

24. FACOAL140(ISO) (rxn05247_c0), EC 6.2.1.3
   ATP + CoA + fa1 => PPi + AMP + fa1coa  (cytosol)
   Genes: NZ_CP004372_1_176448_174988

25. FACOAL150(anteiso) (rxn05248_c0), EC 6.2.1.3
   ATP + CoA + fa4 => PPi + AMP + fa4coa  (cytosol)
   Genes: NZ_CP004372_1_176448_174988

26. FACOAL150(ISO) (rxn05249_c0), EC 6.2.1.3
   ATP + CoA + fa3 => PPi + AMP + fa3coa  (cytosol)
   Genes: NZ_CP004372_1_176448_174988

27. FACOAL160(ISO) (rxn05250_c0), EC 6.2.1.3
   ATP + CoA + fa6 => PPi + AMP + fa6coa  (cytosol)
   Genes: NZ_CP004372_1_176448_174988

28. FACOAL170(anteiso) (rxn05251_c0), EC 6.2.1.3
   ATP + CoA + fa12 => PPi + AMP + fa12coa  (cytosol)
   Genes: NZ_CP004372_1_176448_174988

29. FACOAL170(ISO) (rxn05252_c0), EC 6.2.1.3
   ATP + CoA + fa11 => PPi + AMP + fa11coa  (cytosol)
   Genes: NZ_CP004372_1_176448_174988

30. acyl-coenzyme A ligase (rxn05736_c0), EC 6.2.1.3
   ATP + CoA + Myristic acid => PPi + H+ + AMP + Myristoyl-CoA  (cytosol)
   Genes: NZ_CP004372_1_176448_174988

31. fatty-acid-CoA ligase (decanoate transport via vectoral Co-A coupling) (rxn08448_c0), EC 6.2.1.3
   ATP [cytosol] + CoA [cytosol] + H+ [extracellular space] + Decanoate [extracellular space] => PPi [cytosol] + 2 H+ [cytosol] + AMP [cytosol] + Decanoyl-CoA [cytosol]
   Genes: NZ_CP004372_1_176448_174988

32. fatty-acid-CoA ligase (dodecanoate transport via vectoral Co-A coupling) (rxn08449_c0), EC 6.2.1.3
   ATP [cytosol] + CoA [cytosol] + H+ [extracellular space] + ddca [extracellular space] => PPi [cytosol] + 2 H+ [cytosol] + AMP [cytosol] + Lauroyl-CoA [cytosol]
   Genes: NZ_CP004372_1_176448_174988

33. fatty-acid-CoA ligase (tetradecanoate transport via vectoral Co-A coupling) (rxn08450_c0), EC 6.2.1.3
   ATP [cytosol] + CoA [cytosol] + H+ [extracellular space] + Myristic acid [extracellular space] => PPi [cytosol] + 2 H+ [cytosol] + AMP [cytosol] + Myristoyl-CoA [cytosol]
   Genes: NZ_CP004372_1_176448_174988

34. fatty-acid-CoA ligase (tetradecenoate transport via vectoral Co-A coupling) (rxn08451_c0), EC 6.2.1.3
   ATP [cytosol] + CoA [cytosol] + H+ [extracellular space] + tetradecenoate [extracellular space] => PPi [cytosol] + H+ [cytosol] + AMP [cytosol] + Tetradecenoyl-CoA [cytosol]
   Genes: NZ_CP004372_1_176448_174988

35. fatty-acid-CoA ligase (hexadecanoate transport via vectoral Co-A coupling) (rxn08452_c0), EC 6.2.1.3
   ATP [cytosol] + CoA [cytosol] + H+ [extracellular space] + Palmitate [extracellular space] => PPi [cytosol] + 2 H+ [cytosol] + AMP [cytosol] + Palmitoyl-CoA [cytosol]
   Genes: NZ_CP004372_1_176448_174988

36. fatty-acid-CoA ligase (hexadecenoate transport via vectoral Co-A coupling) (rxn08453_c0), EC 6.2.1.3
   ATP [cytosol] + CoA [cytosol] + H+ [extracellular space] + hexadecenoate [extracellular space] => PPi [cytosol] + H+ [cytosol] + AMP [cytosol] + Hexadecenoyl-CoA [cytosol]
   Genes: NZ_CP004372_1_176448_174988

37. fatty-acid-CoA ligase (octadecanoate transport via vectoral Co-A coupling) (rxn08454_c0), EC 6.2.1.3
   ATP [cytosol] + CoA [cytosol] + H+ [extracellular space] + ocdca [extracellular space] => PPi [cytosol] + 2 H+ [cytosol] + AMP [cytosol] + strcoa [cytosol]
   Genes: NZ_CP004372_1_176448_174988

38. fatty-acid-CoA ligase (octadecenoate transport via vectoral Co-A coupling) (rxn08455_c0), EC 6.2.1.3
   ATP [cytosol] + CoA [cytosol] + H+ [extracellular space] + octadecenoate [extracellular space] => PPi [cytosol] + H+ [cytosol] + AMP [cytosol] + Octadecenoyl-CoA [cytosol]
   Genes: NZ_CP004372_1_176448_174988

39. fatty-acid-CoA ligase (hexanoate transport via vectoral Co-A coupling) (rxn08456_c0), EC 6.2.1.3
   ATP [cytosol] + CoA [cytosol] + H+ [extracellular space] + Hexanoate [extracellular space] => PPi [cytosol] + 2 H+ [cytosol] + AMP [cytosol] + Hexanoyl-CoA [cytosol]
   Genes: NZ_CP004372_1_176448_174988

40. fatty-acid-CoA ligase (octanoate transport via vectoral Co-A coupling) (rxn08457_c0), EC 6.2.1.3
   ATP [cytosol] + CoA [cytosol] + H+ [extracellular space] + octanoate [extracellular space] => PPi [cytosol] + 2 H+ [cytosol] + AMP [cytosol] + Octanoyl-CoA [cytosol]
   Genes: NZ_CP004372_1_176448_174988

41. fatty-acid--CoA ligase (octadecynoate) (rxn09447_c0), EC 6.2.1.3
   ATP + CoA + octadecynoate => PPi + AMP + Octadecynoyl-CoA  (cytosol)
   Genes: NZ_CP004372_1_176448_174988

42. acyl-coenzyme A ligase (rxn09449_c0), EC 6.2.1.3
   ATP + CoA + ocdca => PPi + H+ + AMP + strcoa  (cytosol)
   Genes: NZ_CP004372_1_176448_174988

43. acyl-coenzyme A ligase (rxn09452_c0), EC 6.2.1.3
   ATP + CoA + ddca => PPi + H+ + AMP + Lauroyl-CoA  (cytosol)
   Genes: NZ_CP004372_1_176448_174988

44. fatty-acid--CoA ligase (decanoate), peroxisomal (rxn09453_c0), EC 6.2.1.3
   ATP + CoA + Decanoate => PPi + H+ + AMP + Decanoyl-CoA  (cytosol)
   Genes: NZ_CP004372_1_176448_174988

45. 1-octanal dehydrogenase (NAD+) (rxn09975_c0), EC 1.2.1.3, 1.1.1.70
   H2O + NAD + octanal <=> 2 H+ + NADH + octanoate  (cytosol)
   Genes: NZ_CP004372_1_1262271_1260901 or NZ_CP004372_1_2198519_2197092 or NZ_CP004372_1_3537424_3536006 or NZ_CP004372_1_561584_560139 or NZ_CP004372_1_776110_774680

46. octanoyl-CoA ligase (rxn09444_c0), EC 6.2.1.3
   ATP + CoA + octanoate => PPi + H+ + AMP + Octanoyl-CoA  (cytosol)
   Genes: NZ_CP004372_1_176448_174988

47. fatty aldehyde dehydrogenase (rxn19124_c0), EC 1.2.1.3, 1.1.1.70
   H2O + NAD + 1-Octanal <=> 2 H+ + NADH + octanoate  (cytosol)
   Genes: NZ_CP004372_1_1262271_1260901 or NZ_CP004372_1_2198519_2197092 or NZ_CP004372_1_3537424_3536006 or NZ_CP004372_1_561584_560139 or NZ_CP004372_1_776110_774680

48. fatty-acid--CoA ligase (Iso-C16:1) (rxn10019_c0), EC 6.2.1.3
   ATP + CoA + Fatty acid (Iso-C16:1) <=> PPi + H+ + AMP + Iso-C16:1 CoA  (cytosol)
   Genes: NZ_CP004372_1_176448_174988

49. fatty-acid--CoA ligase (anteiso-C17:1) (rxn10020_c0), EC 6.2.1.3
   ATP + CoA + Fatty acid (Anteiso-C17:1) <=> PPi + H+ + AMP + Anteiso-C17:1 CoA  (cytosol)
   Genes: NZ_CP004372_1_176448_174988

50. fatty-acid--CoA ligase (Iso-C17:1) (rxn10021_c0), EC 6.2.1.3
   ATP + CoA + Fatty acid (Iso-C17:1) <=> PPi + H+ + AMP + Iso-C17:1 CoA  (cytosol)
   Genes: NZ_CP004372_1_176448_174988

51. fatty-acid--CoA ligase (Iso-C14:0) (rxn10404_c0), EC 6.2.1.3
   ATP + CoA + fa1 => PPi + AMP + Iso-C14:0 CoA  (cytosol)
   Genes: NZ_CP004372_1_176448_174988

52. fatty-acid--CoA ligase (anteiso-C15:0) (rxn10405_c0), EC 6.2.1.3
   ATP + CoA + fa4 => PPi + AMP + Anteiso-C15:0 CoA  (cytosol)
   Genes: NZ_CP004372_1_176448_174988

53. fatty-acid--CoA ligase (Iso-C15:0) (rxn10406_c0), EC 6.2.1.3
   ATP + CoA + fa3 => PPi + AMP + Iso-C15:0 CoA  (cytosol)
   Genes: NZ_CP004372_1_176448_174988

54. fatty-acid--CoA ligase (Iso-C16:0) (rxn10407_c0), EC 6.2.1.3
   ATP + CoA + fa6 => PPi + AMP + Iso-C16:0 CoA  (cytosol)
   Genes: NZ_CP004372_1_176448_174988

55. fatty-acid--CoA ligase (Iso-C17:0) (rxn10409_c0), EC 6.2.1.3
   ATP + CoA + fa11 => PPi + AMP + Iso-C17:0 CoA  (cytosol)
   Genes: NZ_CP004372_1_176448_174988

56. acyl coa transferase (c18:1(c9)) (rxn12282_c0), EC 6.2.1.3
   ATP + CoA + Oleate => PPi + H+ + AMP + cis-octadec-9-enoyl-coa  (cytosol)
   Genes: NZ_CP004372_1_176448_174988

57. 3-Butyn-1-al:NAD+ oxidoreductase (rxn33160_c0), EC 1.2.1.3, 1.1.1.70
   H2O + NAD + 3-Butyn-1-al <=> 2 H+ + NADH + 3-Butynoate  (cytosol)
   Genes: NZ_CP004372_1_1262271_1260901 or NZ_CP004372_1_2198519_2197092 or NZ_CP004372_1_3537424_3536006 or NZ_CP004372_1_561584_560139 or NZ_CP004372_1_776110_774680